AGORA2 Aeromonas hydrophila subsp hydrophila ATCC 7966, a genome-scale metabolic model of Aeromonas hydrophila subsp hydrophila ATCC 7966: subsystems with one or two reactions

Aminobenzoate degradation
1. 4 hydroxybenzoate carboxy lyase phenol forming (4HBZCL)
   4-hydroxybenzoate + H+ ⇌ CO2 + Phenol  (cytosol)
   Genes: g.26547.CDS.3445 or g.26547.CDS.3281
2. 4-Nitrophenyl phosphate phosphohydrolase (4NTPPH2), EC 3.1.3.1, 3.1.3.2, 3.1.3.41
   4-nitrophenyl phosphate(2-) + H2O → H+ + phosphate + 4-Hydroxynitrobenzene, p-Nitrophenol  (cytosol)
   Genes: g.26547.CDS.2403 or g.26547.CDS.2598

Phosphonate and phosphinate metabolism
1. 2 aminoethylphosphonate pyruvate transaminase (AEPPT), EC 2.6.1.37
   (2-Aminoethyl)phosphonate + Pyruvate → L-alanine + Phosphonoacetaldehyde  (cytosol)
   Genes: g.26547.CDS.1502

Benzoate degradation
1. 1,2-dihydrodihydroxybenzoate dehydrogenase (BZDIOLDH), EC 1.3.1.25
   cis-1,2-dihydroxycyclohexa-3,5-diene-1-carboxylate + NAD+ → Catechol + CO2 + H+ + NADH  (cytosol)
   Genes: g.26547.CDS.2852
2. 3-oxoadipate enol-lactone hydrolase (OXOAEL), EC 3.1.1.24
   5-Oxo-4,5-dihydrofuran-2-acetate + H2O → 3-Oxoadipate + H+  (cytosol)
   Genes: g.26547.CDS.1726 or g.26547.CDS.1561

Methane metabolism
1. formaldehyde dehydrogenase (FALDH2), EC 1.1.1, 1.1.1.284
   hydroxymethylglutathione + NAD+ ⇌ S-formylglutathionate(1-) + H+ + NADH  (cytosol)
   Genes: g.26547.CDS.964
2. S-(hydroxymethyl)glutathione:NADP+ oxidoreductase (SHMGTyOX), EC 1.1.1.284
   S-(hydroxymethyl)glutathione(1-) + NADP+ ⇌ S-formylglutathionate(1-) + H+ + NADPH  (cytosol)
   Genes: g.26547.CDS.964

Nucleotide sugar metabolism
1. Glucose-1-Phosphate Thymidylyltransferase (G1PTT), EC 2.7.7.24
   dTTP + D-Glucose 1-phosphate + H+ → dTDP-glucose(2-) + Diphosphate  (cytosol)
   Genes: g.26547.CDS.2028
2. DTDPglucose 4, 6-Dehydratase (TDPGDH), EC 4.2.1.46
   dTDP-glucose(2-) → dTDP-4-dehydro-6-deoxy-alpha-D-glucose(2-) + H2O  (cytosol)
   Genes: g.26547.CDS.2355

Heparan sulfate degradation
1. B-galactosidase (Lactulose) (GALASE_LACTL)
   H2O + Lactulose → D-Fructose + D-Galactose  (cytosol)
   Genes: 380703.7.192_12.peg or 380703.7.4057_12.peg

tRNA Charging
1. glutamyl-tRNA reductase (GLUTRR), EC 1.2.1.70
   L-Glutamyl-tRNA(Glu) + H+ + NADPH → L-Glutamate 1-semialdehyde + NADP+ + tRNA (Glu)  (cytosol)
   Genes: g.26547.CDS.3275
2. Glutamyl-tRNA synthetase (GLUTRS), EC 6.1.1.17
   ATP + L-glutamate + tRNA (Glu) → AMP + L-Glutamyl-tRNA(Glu) + Diphosphate  (cytosol)
   Genes: g.26547.CDS.3541

Tetrahydrobiopterin metabolism
1. GTP Cyclohydrolase I (GTPCI), EC 3.5.4.16
   GTP + H2O → 7,8-dihydroneopterin 3-triphosphate(4-) + Formate + H+  (cytosol)
   Genes: 380703.7.1613_1.peg
2. Tetrahydrobiopterin-4A-Carbinolamine Dehydratase (THBPT4ACAMDASE)
   4a-hydroxytetrahydrobiopterin → 6,7-dihydrobiopterin + H2O  (cytosol)
   Genes: g.26547.CDS.1488 or g.26547.CDS.1109

Miscellaneous
1. Carboxylic Acid Dissociation (H2CO3D), EC 4.2.1.1
   CO2 + H2O ⇌ H+ + Bicarbonate  (cytosol)
   Genes: g.26547.CDS.508 or g.26547.CDS.3386
2. Peroxidase (Multiple Substrates) (PRDX), EC 1.11.1.21, 1.11.1.6, 1.11.1.7
   Hydrogen peroxide + methanol → formaldehyde + 2 H2O  (cytosol)
   Genes: g.26547.CDS.3927

Biosynthesis of siderophore group nonribosomal peptides
1. isochorismatase (ICHORT), EC 3.3.2.1
   H2O + Isochorismate → 2,3-Dihydro-2,3-dihydroxybenzoate + Pyruvate  (cytosol)
   Genes: g.26547.CDS.3684 or g.26547.CDS.2728 or g.26547.CDS.132

Squalene and cholesterol synthesis
1. Mevalonate Kinase (ATP) Cytosol (MEVK1c)
   ATP + (R)-mevalonate → (R)-5-phosphonatomevalonate(3-) + ADP + H+  (cytosol)
   Genes: g.26547.CDS.2912

O-glycan degradation
1. Sialidase, Cytosol (Neu2) (NEU23)
   GT1b + H2O → N-acetylneuraminate + GD1b  (cytosol)
   Genes: g.26547.CDS.2239

Aminophosphonate metabolism
1. phosphonoacetaldehyde hydrolase (PACTH), EC 3.11.1.1
   H2O + Phosphonoacetaldehyde → Acetaldehyde + phosphate  (cytosol)
   Genes: g.26547.CDS.1816

CoA catabolism
1. (R)-Pantetheine Amidohydrolase (PNTEH), EC 3.5.1.92
   H2O + pantetheine → cysteaminium + (R)-Pantothenate  (cytosol)
   Genes: g.26547.CDS.2683
2. ATP:Pantothenate 4-Phosphotransferase (r0679), EC 2.7.1.33
   N-[(R)-pantothenoyl]-L-cysteinate + ATP ⇌ N-((R)-4-Phosphopantothenoyl)-L-cysteine + ADP + H+  (cytosol)
   Genes: g.26547.CDS.3231

Oxidative phosphorylation
1. Inorganic Diphosphatase (PPA), EC 3.6.1.1
   H2O + Diphosphate → H+ + 2 phosphate  (cytosol)
   Genes: g.26547.CDS.2520 or g.26547.CDS.3074

Plant polysaccharide degradation
1. raffinose hydrolyzing enzyme (RAFH), EC 3.2.1.26
   H2O + Raffinose → D-Fructose + Melibiose  (cytosol)
   Genes: g.26547.CDS.2370

Vitamin A metabolism
1. Retinol Dehydrogenase (All-Trans) (RDH1), EC 1.1.1.1, 1.1.1.105
   NAD+ + All-trans-Retinol ⇌ H+ + NADH + All-trans-Retinal  (cytosol)
   Genes: g.26547.CDS.1248 or g.26547.CDS.2830 or g.26547.CDS.1628

Bile acid synthesis
1. Palmitoyl Coenzyme A Hydrolase (RE1834C)
   choloyl-CoA(4-) + H2O → Cholate + CoA + H+  (cytosol)
   Genes: g.26547.CDS.1331 or g.26547.CDS.1242
2. Alcohol Dehydrogenase Bile Acid Biosynthesis (r0739)
   NAD+ + 5beta-cholestane-3alpha,7alpha,26-triol ⇌ H+ + NADH + 3alpha,7alpha-dihydroxy-5beta-cholestan-26-al  (cytosol)
   Genes: g.26547.CDS.1248 or g.26547.CDS.1628 or g.26547.CDS.2830

Lipoate metabolism
1. RE1944 (RE1944C), EC 2.3.1.65
   ATP + Lipoate ⇌ lipoyl-AMP(1-) + Diphosphate  (cytosol)
   Genes: g.26547.CDS.2791 or g.26547.CDS.1994

Carbon fixation in photosynthetic organisms
1. Sedoheptulose 1,7-bisphosphate 1-phosphohydrolase (S17BPH)
   H2O + Sedoheptulose 1,7-bisphosphate → phosphate + Sedoheptulose 7-phosphate  (cytosol)
   Genes: g.26547.CDS.2741

Selenoamino acid metabolism
1. Se-Adenosylselenohomocysteine Hydrolase (SEAHCYSHYD), EC 3.3.1.1
   H2O + Se-Adenosylselenohomocysteine → Adenosine + Selenohomocysteine  (cytosol)
   Genes: g.26547.CDS.132 or g.26547.CDS.2728 or g.26547.CDS.3684
2. Selenophosphate Synthase (SELNPS), EC 2.7.9.3
   ATP + H2O + Selenide → AMP + phosphate + Selenophosphate  (cytosol)
   Genes: g.26547.CDS.2163